One subsystem of Clostridium_sp_M62 (aitorres2/Analysis-of-Metabolic-Interactions-in-a-Synthetic-Consortium-Including-Butyrogenic-Gut-Microbes), a genome-scale metabolic model of an organism or community that the file does not name: 4 reactions and 1 gene.

reaction | equation | compartment | EC | gene rule | PMID
D-glucose-6-phosphate aldose-ketose-isomerase | D-glucose-6-phosphate ⇌ D-fructose-6-phosphate | cytosol | 5.3.1.9 | contig_16_209259_207955 | -
beta-D-Glucose 6-phosphate ketol-isomerase | beta-D-Glucose 6-phosphate ⇌ D-fructose-6-phosphate | cytosol | 5.3.1.9 | contig_16_209259_207955 | -
alpha-D-Glucose 6-phosphate ketol-isomerase | D-glucose-6-phosphate ⇌ beta-D-Glucose 6-phosphate | cytosol | 5.3.1.9 | contig_16_209259_207955 | -
alpha-D-Glucose 6-phosphate ketol-isomerase | 6-O-phosphonato-alpha-D-glucopyranose ⇌ 6-O-phosphonato-beta-D-fructofuranose | cytosol | 5.3.1.9 | contig_16_209259_207955 | -

Subsystem: formaldehyde oxidation I